# Cardiolipin Biosynthesis CL(16:0/18:1(9Z)/20:4(5Z,8Z,11Z,14Z)/22:5(4Z,7Z,10Z,13Z,16Z)) (SMP0206290)

Organism: Homo sapiens
Category: Metabolite Pathway / Metabolic

## Description
Cardiolipin (CL) is an important component of the inner mitochondrial membrane where it constitutes about 20% of the total lipid composition. It is essential for the optimal function of numerous enzymes that are involved in mitochondrial energy metabolism (Wikipedia). Cardiolipin biosynthesis occurs mainly in the mitochondria, but there also exists an alternative synthesis route for CDP-diacylglycerol that takes place in the endoplasmic reticulum. This second route may supplement this pathway. All membrane-localized enzymes are coloured dark green in the image. First, dihydroxyacetone phosphate (or glycerone phosphate) from glycolysis is used by the cytosolic enzyme glycerol-3-phosphate dehydrogenase [NAD(+)] to synthesize sn-glycerol 3-phosphate. Second, the mitochondrial outer membrane enzyme glycerol-3-phosphate acyltransferase esterifies an acyl-group to the sn-1 position of sn-glycerol 3-phosphate to form 1-acyl-sn-glycerol 3-phosphate (lysophosphatidic acid or LPA). Third, the enzyme 1-acyl-sn-glycerol-3-phosphate acyltransferase converts LPA into phosphatidic acid (PA or 1,2-diacyl-sn-glycerol 3-phosphate) by esterifying an acyl-group to the sn-2 position of the glycerol backbone. PA is then transferred to the inner mitochondrial membrane to continue cardiolipin synthesis. Fourth, magnesium-dependent phosphatidate cytidylyltransferase catalyzes the conversion of PA into CDP-diacylglycerol. Fifth, CDP-diacylglycerol--glycerol-3-phosphate 3-phosphatidyltransferase synthesizes phosphatidylglycerophosphate (PGP). Sixth, phosphatidylglycerophosphatase and protein-tyrosine phosphatase dephosphorylates PGP to form phosphatidylglycerol (PG). Last, cardiolipin synthase catalyzes the synthesis of cardiolipin by transferring a phosphatidyl group from a second CDP-diacylglycerol to PG. It requires a divalent metal cation cofactor.

## Reactions among these elements
1. Dihydroxyacetone phosphate + NADH => Glycerol 3-phosphate + NAD; catalysed by Glycerol-3-phosphate dehydrogenase [NAD(+)], cytoplasmic (GPD1)
2. LysoPA(16:0/0:0) + Oleoyl-CoA => PA(16:0/18:1(9Z)) + Coenzyme A; catalysed by 1-Acyl-sn-glycerol-3-phosphate acyltransferase epsilon (AGPAT5)
3. Cytidine triphosphate + PA(16:0/18:1(9Z)) => Pyrophosphate + CDP-DG(16:0/18:1(9Z)); catalysed by Phosphatidate cytidylyltransferase 2 (CDS2)
4. CDP-DG(16:0/18:1(9Z)) + Glycerol 3-phosphate => PGP(16:0/18:1(9Z)) + Cytidine monophosphate; catalysed by CDP-diacylglycerol--glycerol-3-phosphate 3-phosphatidyltransferase, mitochondrial (PGS1)

## Proteins
Glycerol-3-phosphate dehydrogenase [NAD(+)], cytoplasmic (GPD1, P21695); 1-Acyl-sn-glycerol-3-phosphate acyltransferase epsilon (AGPAT5, Q9NUQ2); Phosphatidate cytidylyltransferase 2 (CDS2, O95674); CDP-diacylglycerol--glycerol-3-phosphate 3-phosphatidyltransferase, mitochondrial (PGS1, Q32NB8); Phosphatidylglycerophosphatase and protein-tyrosine phosphatase 1 (PTPMT1, Q8WUK0); Cardiolipin synthase (CRLS1, Q9UJA2); Glycerol-3-phosphate acyltransferase

## Genes in the diagram
GPAM

## Metabolites
CDP-DG(16:0/18:1(9Z)); CDP-DG(20:4(5Z,8Z,11Z,14Z)/22:5(4Z,7Z,10Z,13Z,16Z)); Coenzyme A; Cytidine monophosphate; Cytidine triphosphate; Dihydroxyacetone phosphate; Glycerol 3-phosphate; Hydrogen Ion; LysoPA(16:0/0:0); NAD; NADH; Oleoyl-CoA; PA(16:0/18:1(9Z)); PG(16:0/16:0); PGP(16:0/18:1(9Z)); Phosphate; Pyrophosphate; Water

## References
PMID 16678169, PMID 21173190, PMID 22409430, PMID 16460752, PMID 24549054, PMID 7772607, PMID 14702039, PMID 17974005